AGORA2 Staphylococcus aureus M0329: Transport, extracellular (part 2 of 2)
Organism: Staphylococcus aureus M0329
188 reactions and 144 genes.

87. Glycyl-L-tyrosine transport via ABC system (GLYTYRabc)
   ATP [cytosol] + Glycyl-L-tyrosine [extracellular space] + H2O [cytosol] -> ADP [cytosol] + Glycyl-L-tyrosine [cytosol] + H+ [cytosol] + phosphate [cytosol]
   Genes: (SYI_RS08760 or SYI_RS08780) or (SYI_RS08790 or SYI_RS08750) or (SYI_RS08755 or SYI_RS08775) or SYI_RS16590 or (SYI_RS05105 or SYI_RS08770 or SYI_RS08765)

88. Glycine Reversible Transport via Proton Symport (GLYt2r)
   Glycine [extracellular space] + H+ [extracellular space] <-> Glycine [cytosol] + H+ [cytosol]
   Genes: 1157022.3.1680_7.peg or 1157022.3.2394_7.peg

89. H2O Transport via Diffusion (H2Ot)
   H2O [extracellular space] <-> H2O [cytosol]

90. h2s transport (diffusion) (H2St)
   Hydrogen sulfide [extracellular space] <-> Hydrogen sulfide [cytosol]

91. Heme transport via ABC system (HEMEti), EC 3.6.3.41
   ATP [cytosol] + H2O [cytosol] + Protoheme [extracellular space] -> ADP [cytosol] + H+ [cytosol] + Protoheme [cytosol] + phosphate [cytosol]
   Genes: SYI_RS15185 and SYI_RS15180 and (SYI_RS04510 or SYI_RS09315 or SYI_RS15190)

92. Mercury (Hg+2) ABC transporter (HG2abc)
   ATP [cytosol] + H2O [cytosol] + Hg2+ [cytosol] -> ADP [cytosol] + H+ [cytosol] + Hg2+ [extracellular space] + phosphate [cytosol]
   Genes: SYI_RS17035

93. Transport of L-Histidine by Y+ Transporter (HISCAT1)
   L-histidine [cytosol] <-> L-histidine [extracellular space]
   Genes: 1157022.3.2271_16.peg

94. L-isoleucine reversible transport via proton symport (ILEt2r)
   H+ [extracellular space] + L-isoleucine [extracellular space] <-> H+ [cytosol] + L-isoleucine [cytosol]
   Genes: SYI_RS05440 or SYI_RS04860 or SYI_RS11375

95. Transport of L-Isoleucine  via Sodium Symport (ILEt4)
   L-isoleucine [extracellular space] + Sodium [extracellular space] -> L-isoleucine [cytosol] + Sodium [cytosol]
   Genes: 1157022.3.1391_27.peg

96. Inosine Transport in via Proton Symport, Reversible (INSt2)
   H+ [extracellular space] + Inosine [extracellular space] <-> H+ [cytosol] + Inosine [cytosol]
   Genes: SYI_RS06830

97. Lactose transport via PEP:Pyr PTS (LACpts), EC 2.8.3.1
   Lactose [extracellular space] + Phosphoenolpyruvate [cytosol] -> Lactose 6-phosphate [cytosol] + Pyruvate [cytosol]
   Genes: SYI_RS15255 or SYI_RS15260 or SYI_RS15255

98. L-leucine reversible transport via proton symport (LEUt2r)
   H+ [extracellular space] + L-leucine [extracellular space] <-> H+ [cytosol] + L-leucine [cytosol]
   Genes: SYI_RS04860 or SYI_RS11375 or SYI_RS05440

99. Transport of L-Leucine via Sodium Symport (LEUt4)
   L-leucine [extracellular space] + Sodium [extracellular space] -> L-leucine [cytosol] + Sodium [cytosol]
   Genes: 1157022.3.1391_27.peg

100. L-lysine transport out via proton antiport (cytoplasm to extracellular) (LYSt3)
   H+ [extracellular space] + L-lysine [cytosol] -> H+ [cytosol] + L-lysine [extracellular space]
   Genes: SYI_RS08300

101. L-Lactate Reversible Transport via Proton Symport (L_LACt2r)
   H+ [extracellular space] + L-lactate [extracellular space] <-> H+ [cytosol] + L-lactate [cytosol]
   Genes: SYI_RS04485 or SYI_RS16100

102. na1[c]/malate symporter (MALNAt)
   L-malate [extracellular space] + Sodium [extracellular space] <-> L-malate [cytosol] + Sodium [cytosol]
   Genes: SYI_RS17710

103. L-malate reversible transport via proton symport (MALt2r)
   H+ [extracellular space] + L-malate [extracellular space] <-> H+ [cytosol] + L-malate [cytosol]
   Genes: SYI_RS17710

104. maltohexaose transport via ABC system (MALTHXabc)
   ATP [cytosol] + H2O [cytosol] + Maltohexaose [extracellular space] -> ADP [cytosol] + H+ [cytosol] + Maltohexaose [cytosol] + phosphate [cytosol]
   Genes: SYI_RS05000 or SYI_RS05005 or SYI_RS04990 or SYI_RS04995

105. Maltotriose transport via ABC system (MALTTRabc), EC 3.6.3
   ATP [cytosol] + H2O [cytosol] + maltotriose [extracellular space] -> ADP [cytosol] + H+ [cytosol] + maltotriose [cytosol] + phosphate [cytosol]
   Genes: SYI_RS05000 and SYI_RS04995 and SYI_RS04990 and SYI_RS05005

106. maltose transport via ABC system (MALTabc), EC 3.6.3.19
   ATP [cytosol] + H2O [cytosol] + Maltose [extracellular space] -> ADP [cytosol] + H+ [cytosol] + Maltose [cytosol] + phosphate [cytosol]
   Genes: SYI_RS04990 or SYI_RS04990 or (SYI_RS05005 and SYI_RS05000 and SYI_RS04995)

107. maltose transport via PEP:Pyr PTS (MALTpts)
   Maltose [extracellular space] + Phosphoenolpyruvate [cytosol] -> Maltose 6-phosphate [cytosol] + Pyruvate [cytosol]
   Genes: SYI_RS05130 and SYI_RS09545 and SYI_RS05130 and unknown gene

108. Mannose-6-phosphate transport via phosphate antiport (MAN6Pt6_2)
   D-Mannose 6-phosphate [extracellular space] + 2 phosphate [cytosol] -> D-Mannose 6-phosphate [cytosol] + 2 phosphate [extracellular space]
   Genes: SYI_RS05030

109. mannose transport via ABC transporter (MANabc)
   ATP [cytosol] + H2O [cytosol] + D-Mannose [extracellular space] -> ADP [cytosol] + H+ [cytosol] + D-Mannose [cytosol] + phosphate [cytosol]

110. D-mannose transport via PEP:Pyr PTS (MANpts)
   D-Mannose [extracellular space] + Phosphoenolpyruvate [cytosol] -> D-Mannose 6-phosphate [cytosol] + Pyruvate [cytosol]
   Genes: unknown gene and SYI_RS17450 and SYI_RS09545 and SYI_RS17450 and SYI_RS17450

111. L-methionyl-L-alanine transport via ABC system (METALAabc)
   ATP [cytosol] + H2O [cytosol] + L-methionyl-L-alanine [extracellular space] -> ADP [cytosol] + H+ [cytosol] + L-methionyl-L-alanine [cytosol] + phosphate [cytosol]
   Genes: (SYI_RS08760 or SYI_RS08780) or (SYI_RS08790 or SYI_RS08750) or (SYI_RS08755 or SYI_RS08775) or SYI_RS16590 or (SYI_RS08765 or SYI_RS08770 or SYI_RS05105)

112. D-methionine transport via ABC system (METDabc)
   ATP [cytosol] + H2O [cytosol] + D-Methionine [extracellular space] -> ADP [cytosol] + H+ [cytosol] + D-Methionine [cytosol] + phosphate [cytosol]
   Genes: (SYI_RS08365 or SYI_RS06440) and (SYI_RS08370 or SYI_RS06445) and unknown gene

113. L-methionine S-oxide transport via ABC system (METSOX1abc)
   ATP [cytosol] + H2O [cytosol] + L-Methionine Sulfoxide [extracellular space] -> ADP [cytosol] + H+ [cytosol] + L-Methionine Sulfoxide [cytosol] + phosphate [cytosol]
   Genes: (SYI_RS06445 or SYI_RS08370) and unknown gene and (SYI_RS08365 or SYI_RS06440)

114. L-methionine R-oxide transport via ABC system (METSOX2abc)
   ATP [cytosol] + H2O [cytosol] + L-methionine-R-sulfoxide [extracellular space] -> ADP [cytosol] + H+ [cytosol] + L-methionine-R-sulfoxide [cytosol] + phosphate [cytosol]
   Genes: (SYI_RS06440 or SYI_RS08365) and (SYI_RS08370 or SYI_RS06445) and unknown gene

115. L-methionine transport via ABC system (METabc)
   ATP [cytosol] + H2O [cytosol] + L-methionine [extracellular space] -> ADP [cytosol] + H+ [cytosol] + L-methionine [cytosol] + phosphate [cytosol]
   Genes: 1157022.3.2636_28.peg or 1157022.3.2638_26.peg or 1157022.3.404_23.peg or 1157022.3.405_24.peg or 1157022.3.779_23.peg

116. L-methionine reversible transport via proton symport (METt2r)
   H+ [extracellular space] + L-methionine [extracellular space] <-> H+ [cytosol] + L-methionine [cytosol]
   Genes: 1157022.3.2281.peg

117. Menaquinone Secretion/ Uptake (Menaquinone 8) (MK8t)
   Menaquinone 8 [cytosol] <-> Menaquinone 8 [extracellular space]

118. mannitol transport via PEP:Pyr PTS (MNLpts)
   D-Mannitol [extracellular space] + Phosphoenolpyruvate [cytosol] -> D-Mannitol 1-phosphate [cytosol] + Pyruvate [cytosol]
   Genes: unknown gene and SYI_RS15055 and SYI_RS09545 and SYI_RS15065 and SYI_RS15055

119. manganese transport via ABC system (MNabc), EC 3.6.3.35
   ATP [cytosol] + H2O [cytosol] + Mn2+ [extracellular space] -> ADP [cytosol] + H+ [cytosol] + Mn2+ [cytosol] + phosphate [cytosol]
   Genes: SYI_RS07375 and SYI_RS07370 and unknown gene and SYI_RS07365

120. manganese transport in via proton symport (MNt2)
   H+ [extracellular space] + Mn2+ [extracellular space] -> H+ [cytosol] + Mn2+ [cytosol]
   Genes: SYI_RS09650

121. Menaquinone 7 secretion (MQN7te)
   Menaquinone 7 [cytosol] -> Menaquinone 7 [extracellular space]

122. Nicotinic acid transport by proton symport reversible (NACt2r)
   H+ [cytosol] + Nicotinate [cytosol] <-> H+ [extracellular space] + Nicotinate [extracellular space]

123. sodium transport out via proton antiport (NAt3)
   H+ [extracellular space] + Sodium [cytosol] -> H+ [cytosol] + Sodium [extracellular space]
   Genes: (SYI_RS08860 or SYI_RS07355 or SYI_RS16460) or (SYI_RS15770 and (SYI_RS08860 or SYI_RS07355 or SYI_RS16460))

124. Nicotinamide transport by proton symport reversible (NCAMt2r)
   H+ [cytosol] + Nicotinamide [cytosol] <-> H+ [extracellular space] + Nicotinamide [extracellular space]

125. Transport of Ammonium ion (NH4tb), EC 3.2.1.18
   Ammonium [extracellular space] <-> Ammonium [cytosol]

126. nickel transport via ABC system (NIabc), EC 3.6.3.24
   ATP [cytosol] + H2O [cytosol] + nickel [extracellular space] -> ADP [cytosol] + H+ [cytosol] + nickel [cytosol] + phosphate [cytosol]
   Genes: SYI_RS17725

127. nitrate transport in via proton symport (NO3t2)
   H+ [extracellular space] + Nitrate [extracellular space] -> H+ [cytosol] + Nitrate [cytosol]
   Genes: SYI_RS16205

128. nitrate transport in via nitrite antiport (NO3t7)
   Nitrite [cytosol] + Nitrate [extracellular space] -> Nitrite [extracellular space] + Nitrate [cytosol]
   Genes: 1157022.3.2344_15.peg

129. O2 transport in via diffusion (O2t5i)
   O2 [extracellular space] -> O2 [cytosol]

130. Lead (Pb+2) ABC transporter (PBt)
   ATP [cytosol] + H2O [cytosol] + Lead [cytosol] -> ADP [cytosol] + H+ [cytosol] + Lead [extracellular space] + phosphate [cytosol]
   Genes: SYI_RS17035

131. pimelate transport via diffusion, reversible (PIMEtr)
   Pimelate [extracellular space] <-> Pimelate [cytosol]

132. phosphate transport via ABC system (PIabc), EC 3.6.3.27
   ATP [cytosol] + H2O [cytosol] + phosphate [extracellular space] -> ADP [cytosol] + H+ [cytosol] + 2 phosphate [cytosol]
   Genes: SYI_RS11270 and SYI_RS11275 and SYI_RS11280 and SYI_RS11285

133. PIt6b irreversible (PIt6bi)
   H+ [extracellular space] + phosphate [extracellular space] -> H+ [cytosol] + phosphate [cytosol]
   Genes: SYI_RS07525

134. PIt7ir
   3 Sodium [extracellular space] + phosphate [extracellular space] -> 3 Sodium [cytosol] + phosphate [cytosol]
   Genes: SYI_RS04460

135. Pantothenate sodium symporter (PNTOt4)
   Sodium [extracellular space] + (R)-Pantothenate [extracellular space] -> Sodium [cytosol] + (R)-Pantothenate [cytosol]
   Genes: 1157022.3.1882_1.peg

136. Diphosphate export via proton symport (PPIt2e)
   H+ [cytosol] + Diphosphate [cytosol] -> H+ [extracellular space] + Diphosphate [extracellular space]
   Genes: SYI_RS07525

137. Transport of Proline via Pat4 (PROPAT4te)
   L-proline [extracellular space] <-> L-proline [cytosol]
   Genes: SYI_RS07090

138. L proline transport in via proton symport (PROt2)
   H+ [extracellular space] + L-proline [extracellular space] -> H+ [cytosol] + L-proline [cytosol]
   Genes: SYI_RS07090

139. Na+/Proline-L Symporter (PROt4)
   Sodium [extracellular space] + L-proline [extracellular space] -> Sodium [cytosol] + L-proline [cytosol]
   Genes: SYI_RS13940

140. Putrescine-ABC transport (PTRCabc), EC 3.6.3.31
   ATP [cytosol] + H2O [cytosol] + Putrescine [extracellular space] -> ADP [cytosol] + H+ [cytosol] + phosphate [cytosol] + Putrescine [cytosol]
   Genes: unknown genes and SYI_RS09635 and unknown gene and SYI_RS09630 and SYI_RS09625 and SYI_RS09620

141. riboflavin transport in via proton symport reversible (RIBFLVt2r)
   H+ [extracellular space] + Riboflavin [extracellular space] <-> H+ [cytosol] + Riboflavin [cytosol]
   Genes: SYI_RS11740

142. salicin transport via PEP:Pyr PTS (SALCpts)
   Phosphoenolpyruvate [cytosol] + Salicin [extracellular space] -> Pyruvate [cytosol] + Salicin 6-phosphate [cytosol]
   Genes: unknown gene and SYI_RS09545 and unknown genes

143. D sorbitol transport via PEPPyr PTS (SBTpts)
   Phosphoenolpyruvate [cytosol] + D-glucitol [extracellular space] -> Pyruvate [cytosol] + D-Sorbitol 6-phosphate [cytosol]
   Genes: unknown genes and SYI_RS09545 and unknown gene

144. L-serine reversible transport via proton symport (SERt2r)
   H+ [extracellular space] + L-serine [extracellular space] <-> H+ [cytosol] + L-serine [cytosol]
   Genes: SYI_RS12760 or SYI_RS16455

145. Siroheme transport via ABC system (SHEMEabc)
   ATP [cytosol] + H2O [cytosol] + Siroheme [extracellular space] -> ADP [cytosol] + H+ [cytosol] + phosphate [cytosol] + Siroheme [cytosol]

146. sulfate transport in via proton symport (SO4t2)
   H+ [extracellular space] + sulfate [extracellular space] <-> H+ [cytosol] + sulfate [cytosol]

147. spermidine transport via ABC system (SPMDabc), EC 3.6.3.31
   ATP [cytosol] + H2O [cytosol] + Spermidine [extracellular space] -> ADP [cytosol] + H+ [cytosol] + phosphate [cytosol] + Spermidine [cytosol]
   Genes: unknown genes and SYI_RS09635 and unknown gene and SYI_RS09630 and SYI_RS09625 and SYI_RS09620

148. succinate transport via proton symport (SUCCt2r)
   H+ [extracellular space] + Succinate [extracellular space] <-> H+ [cytosol] + Succinate [cytosol]

149. sucrose transport via PEP:Pyr PTS (SUCpts), EC 2.7.1.69
   Phosphoenolpyruvate [cytosol] + Sucrose [extracellular space] -> Pyruvate [cytosol] + Sucrose 6-phosphate [cytosol]
   Genes: SYI_RS16155 and unknown gene and SYI_RS09545 and SYI_RS16155

150. Thymidine Transport in via Proton Symport Reversible (THMDt2r)
   H+ [extracellular space] + Thymidine [extracellular space] <-> H+ [cytosol] + Thymidine [cytosol]
   Genes: SYI_RS06830

151. Thymidine Transport in via Sodium Symport (THMDt4)
   Sodium [extracellular space] + Thymidine [extracellular space] -> Sodium [cytosol] + Thymidine [cytosol]
   Genes: SYI_RS05475

152. thiamine transport via ABC system (THMabc)
   ATP [cytosol] + H2O [cytosol] + Thiamin [extracellular space] -> ADP [cytosol] + H+ [cytosol] + phosphate [cytosol] + Thiamin [cytosol]

153. Thiamine Transport in via Proton Antiport (THMt3)
   H+ [cytosol] + Thiamin [extracellular space] <-> H+ [extracellular space] + Thiamin [cytosol]

154. Trimethylamine N-oxide transport via proton symport, reversible (TMAOt2r)
   H+ [extracellular space] + Trimethylamine N-oxide [extracellular space] <-> H+ [cytosol] + Trimethylamine N-oxide [cytosol]

155. Trimethylamine transport via proton symport, reversible (TMAt2r)
   H+ [extracellular space] + trimethylamine [extracellular space] <-> H+ [cytosol] + trimethylamine [cytosol]

156. trehalose transport via PEP:Pyr PTS (TREpts), EC 2.7.1.69
   Phosphoenolpyruvate [cytosol] + Trehalose [extracellular space] -> Pyruvate [cytosol] + alpha,alpha-Trehalose 6-phosphate [cytosol]
   Genes: SYI_RS09545 and SYI_RS06500 and SYI_RS06500 and unknown gene

157. uracil transport in via proton symport (URAt2)
   H+ [extracellular space] + uracil [extracellular space] -> H+ [cytosol] + uracil [cytosol]
   Genes: SYI_RS10345

158. Urea Transport via Facilitate Diffusion (UREAt)
   Urea [extracellular space] <-> Urea [cytosol]
   Genes: SYI_RS15705

159. Uridine Transport in via Proton Symport Reversible (URIt2r)
   H+ [extracellular space] + Uridine [extracellular space] <-> H+ [cytosol] + Uridine [cytosol]
   Genes: SYI_RS06830

160. Uridine Transport in via Sodium Symport (URIt4)
   Sodium [extracellular space] + Uridine [extracellular space] -> Sodium [cytosol] + Uridine [cytosol]
   Genes: SYI_RS05475

161. L-valine reversible transport via proton symport (VALt2r)
   H+ [extracellular space] + L-valine [extracellular space] <-> H+ [cytosol] + L-valine [cytosol]
   Genes: SYI_RS11375 or SYI_RS04860 or SYI_RS05440

162. L-Valine Transport in via Sodium Symport (VALt4)
   Sodium [extracellular space] + L-valine [extracellular space] -> Sodium [cytosol] + L-valine [cytosol]
   Genes: 1157022.3.1391_27.peg

163. xanthine transport in via proton symport (XANt2)
   H+ [extracellular space] + Xanthine [extracellular space] -> H+ [cytosol] + Xanthine [cytosol]
   Genes: 1157022.3.355.peg

164. zinc transport via ABC system (ZNabc), EC 3.6.3.5
   ATP [cytosol] + H2O [cytosol] + Zinc [extracellular space] -> ADP [cytosol] + H+ [cytosol] + phosphate [cytosol] + Zinc [cytosol]
   Genes: SYI_RS12090 and SYI_RS12085 and unknown gene

165. Major Facilitator (Mfs) Tcdb:2.A.18.6.3 (r1144)
   L-glutamate [extracellular space] + Sodium [extracellular space] -> L-glutamate [cytosol] + Sodium [cytosol]
   Genes: SYI_RS15990

166. Free Diffusion (r1421)
   formaldehyde [extracellular space] <-> formaldehyde [cytosol]

167. Y+Lat2 Utilized Transport (r1667)
   L-arginine [extracellular space] + Ornithine [cytosol] <-> L-arginine [cytosol] + Ornithine [extracellular space]
   Genes: 1157022.3.1149.peg or 1157022.3.20.peg or 1157022.3.2586.peg

168. Major Facilitator(MFS) TCDB:2.A.1.14.6 (r2137)
   Chloride [extracellular space] <-> Chloride [cytosol]

169. 7-Aminoclonazepam transport, reversible, hypothetical reaction (t7ACZP)
   7-Aminoclonazepam [extracellular space] <-> 7-Aminoclonazepam [cytosol]

170. 7-Amino Nitrozepam transport, reversible, hypothetical reaction (tANZP)
   7-Amino Nitrozepam [extracellular space] <-> 7-Amino Nitrozepam [cytosol]

171. Chloramphenicol transport, reversible, hypothetical reaction (tCAP)
   Chloramphenicol [extracellular space] <-> Chloramphenicol [cytosol]

172. Clonazepam transport, reversible, hypothetical reaction (tCZP)
   Clonazepam [extracellular space] <-> Clonazepam [cytosol]

173. Nitrosochloramphenicol transport, reversible, hypothetical reaction (tNCAP)
   Nitrosochloramphenicol [extracellular space] <-> Nitrosochloramphenicol [cytosol]

174. Nitrazepam transport, reversible, hypothetical reaction (tNZP)
   Nitrazepam, Benzalin, Neozepam [extracellular space] <-> Nitrazepam, Benzalin, Neozepam [cytosol]

175. Adenosylcobalamin transport via ABC system (ADOCBLabc)
   Adenosylcobalamin [extracellular space] + ATP [cytosol] + H2O [cytosol] -> Adenosylcobalamin [cytosol] + ADP [cytosol] + H+ [cytosol] + phosphate [cytosol]
   Genes: 1157022.3.2133_55.peg or 1157022.3.553_55.peg

176. Release of B12 by SIMPle Diffusion (CBLTDe)
   Adenosylcobalamin [cytosol] -> Adenosylcobalamin [extracellular space]

177. Cob(1)alamin transport via ABC system (CBL1abc), EC 3.6.3.33
   ATP [cytosol] + Cob(I)alamin [extracellular space] + H2O [cytosol] -> ADP [cytosol] + Cob(I)alamin [cytosol] + H+ [cytosol] + phosphate [cytosol]

178. Cobalamin secretion (CBl1te)
   Cob(I)alamin [cytosol] -> Cob(I)alamin [extracellular space]

179. Copper transport via ABC system (Cuabc), EC 3.6.3.4
   ATP [cytosol] + Cu2+ [extracellular space] + H2O [cytosol] -> ADP [cytosol] + Cu2+ [cytosol] + H+ [cytosol] + phosphate [cytosol]
   Genes: SYI_RS17035

180. Copper export via ATPase (Cut1), EC 3.6.3, 3.6.3.4
   ATP [cytosol] + Cu2+ [cytosol] + H2O [cytosol] -> ADP [cytosol] + Cu2+ [extracellular space] + H+ [cytosol] + phosphate [cytosol]
   Genes: SYI_RS17035

181. H+/K+ Gastric/Non-Gastric P-ATPase And ABC ATPase (HKt), EC 3.6.3.10, 3.6.3.12
   ATP [cytosol] + H2O [cytosol] + potassium [extracellular space] -> ADP [cytosol] + H+ [extracellular space] + potassium [cytosol] + phosphate [cytosol]
   Genes: (SYI_RS04340 or SYI_RS14690) or (SYI_RS14695 or SYI_RS04335) or SYI_RS14685

182. potassium transport via uniport reversible (facilitated diffusion) (Kt1r)
   potassium [extracellular space] <-> potassium [cytosol]

183. potassium proton antiporter irreversible (Kt3)
   H+ [extracellular space] + potassium [cytosol] -> H+ [cytosol] + potassium [extracellular space]
   Genes: SYI_RS09565

184. ammonium transport out via K+ antiport (NH4t4)
   potassium [cytosol] + Ammonium [extracellular space] -> potassium [extracellular space] + Ammonium [cytosol]
   Genes: SYI_RS14505

185. magnesium transport via ABC system (MG2abc), EC 3.6.3.2
   ATP [cytosol] + H2O [cytosol] + magnesium [extracellular space] -> ADP [cytosol] + H+ [cytosol] + magnesium [cytosol] + phosphate [cytosol]

186. magnesium transport in/out via permease (no H+) (MGt5)
   magnesium [cytosol] <-> magnesium [extracellular space]
   Genes: SYI_RS16000 or SYI_RS16150

187. D-ribose transport out via ABC system (RIBABCte)
   ATP [cytosol] + H2O [cytosol] + D-ribose [cytosol] -> ADP [cytosol] + H+ [cytosol] + phosphate [cytosol] + D-ribose [extracellular space]
   Genes: unknown genes and SYI_RS05265 and unknown gene

188. D-ribose transport via ABC system (RIBabc), EC 3.6.3.17
   ATP [cytosol] + H2O [cytosol] + D-ribose [extracellular space] -> ADP [cytosol] + H+ [cytosol] + phosphate [cytosol] + D-ribose [cytosol]
   Genes: (SYI_RS05265 and unknown genes or SYI_RS05270